Pathway: Histidine metabolism - Paenibacillus sp. URB8-2
KEGG pathway paub00340
Organism: Paenibacillus sp. URB8-2 (Prokaryotes > Bacteria > Bacilli > Paenibacillus)
Derived from the reference map by orthology, which does not show that the pathway is active here.
Only part of this genome's gene assignments is listed here.
Class: Metabolism > Amino acid metabolism

Histidine biosynthesis, PRPP => histidine (module M00026, complete in this genome):
(1) 5-Phospho-alpha-D-ribose 1-diphosphate <=> 1-(5-Phospho-D-ribosyl)-ATP. 1-(5-Phospho-D-ribosyl)-ATP + Diphosphate <=> ATP + 5-Phospho-alpha-D-ribose 1-diphosphate (R01071, EC 2.4.2.17). Catalysed by ATP phosphoribosyltransferase: hisG (PUR_01360); ATP phosphoribosyltransferase regulatory subunit: hisZ (PUR_01350).
(2) 1-(5-Phospho-D-ribosyl)-ATP => Phosphoribosyl-AMP. 1-(5-Phospho-D-ribosyl)-ATP + H2O <=> Phosphoribosyl-AMP + Diphosphate (R04035, EC 3.6.1.31). Catalysed by phosphoribosyl-AMP cyclohydrolase / phosphoribosyl-ATP pyrophosphohydrolase: hisI (PUR_01420).
(3) Phosphoribosyl-AMP => 5-(5-Phospho-D-ribosylaminoformimino)-1-(5-phosphoribosyl)-imidazole-4-carboxamide. Phosphoribosyl-AMP + H2O <=> 5-(5-Phospho-D-ribosylaminoformimino)-1-(5-phosphoribosyl)-imidazole-4-carboxamide (R04037, EC 3.5.4.19). Catalysed by phosphoribosyl-AMP cyclohydrolase / phosphoribosyl-ATP pyrophosphohydrolase: hisI.
(4) 5-(5-Phospho-D-ribosylaminoformimino)-1-(5-phosphoribosyl)-imidazole-4-carboxamide <=> N-(5'-Phospho-D-1'-ribulosylformimino)-5-amino-1-(5''-phospho-D-ribosyl)-4-imidazolecarboxamide (R04640, EC 5.3.1.16). Catalysed by phosphoribosylformimino-5-aminoimidazole carboxamide ribotide isomerase: hisA (PUR_01400).
(5) N-(5'-Phospho-D-1'-ribulosylformimino)-5-amino-1-(5''-phospho-D-ribosyl)-4-imidazolecarboxamide => D-erythro-1-(Imidazol-4-yl)glycerol 3-phosphate. N-(5'-Phospho-D-1'-ribulosylformimino)-5-amino-1-(5''-phospho-D-ribosyl)-4-imidazolecarboxamide + L-Glutamine <=> D-erythro-1-(Imidazol-4-yl)glycerol 3-phosphate + 1-(5'-Phosphoribosyl)-5-amino-4-imidazolecarboxamide + L-Glutamate (R04558, EC 4.3.2.10). Catalysed by imidazole glycerol-phosphate synthase subunit HisF: PUR_01410; imidazole glycerol-phosphate synthase subunit HisH: hisH (PUR_01390).
(6) D-erythro-1-(Imidazol-4-yl)glycerol 3-phosphate => 3-(Imidazol-4-yl)-2-oxopropyl phosphate. D-erythro-1-(Imidazol-4-yl)glycerol 3-phosphate <=> 3-(Imidazol-4-yl)-2-oxopropyl phosphate + H2O (R03457, EC 4.2.1.19). Catalysed by imidazoleglycerol-phosphate dehydratase: hisB (PUR_01380).
(7) 3-(Imidazol-4-yl)-2-oxopropyl phosphate <=> L-Histidinol phosphate. L-Histidinol phosphate + 2-Oxoglutarate <=> 3-(Imidazol-4-yl)-2-oxopropyl phosphate + L-Glutamate (R03243, EC 2.6.1.9). Catalysed by histidinol-phosphate aminotransferase: hisC_1 (PUR_20810), hisC_2 (PUR_21660), hisC_3 (PUR_27740), hisC_4 (PUR_33330).
(8) L-Histidinol phosphate => L-Histidinol. L-Histidinol phosphate + H2O <=> L-Histidinol + Orthophosphate (R03013, EC 3.1.3.15). Catalysed by histidinol-phosphatase (PHP family): hisK_1 (PUR_01430), hisK_2 (PUR_41450).
(9) L-Histidinol => L-Histidinal. L-Histidinol + NAD+ <=> L-Histidinal + NADH + H+ (R03012, EC 1.1.1.23). Catalysed by histidinol dehydrogenase: PUR_01370.
(10) L-Histidinal => L-Histidine. L-Histidinal + H2O + NAD+ <=> L-Histidine + NADH + H+ (R01163, EC 1.1.1.23). Catalysed by histidinol dehydrogenase: PUR_01370.

Histidine degradation, histidine => N-formiminoglutamate => glutamate (module M00045, partly present):
(1) L-Histidine => Urocanate. L-Histidine <=> Urocanate + Ammonia (R01168, EC 4.3.1.3). Catalysed by histidine ammonia-lyase: PUR_14740, hutH (PUR_27730).
(2) Urocanate => 4-Imidazolone-5-propanoate. 4-Imidazolone-5-propanoate <=> Urocanate + H2O (R02914, EC 4.2.1.49). Catalysed by urocanate hydratase: hutU_1 (PUR_14720), hutU_2 (PUR_27720).
(3) 4-Imidazolone-5-propanoate => N-Formimino-L-glutamate. 4-Imidazolone-5-propanoate + H2O <=> N-Formimino-L-glutamate (R02288, EC 3.5.2.7). Catalysed by imidazolonepropionase: hutI (PUR_27710).
(4) N-Formimino-L-glutamate => N-Formyl-L-glutamate. Reaction R02286.
(5) N-Formyl-L-glutamate => L-Glutamate. Reaction R00525.

Modules complete in this genome:
Histidine biosynthesis, PRPP => histidine (M00026)
